EMBL GEMs Clostridium senegalense JC122 type strain JC122: Pentose phosphate pathway
Organism: Clostridium senegalense JC122 type strain JC122
8 reactions and 8 genes.
The model file names no subsystems; reactions are grouped by the subsystem or pathway that their identifiers have in BiGG, VMH, KEGG or MetaCyc, so a group may be only a fragment of its pathway.

- D-Glucose 6-phosphate <=> Beta D glucose 6 phosphate in the cytosol. Glucose 6 phosphate isomerase (EC 5.3.1.9), encoded by WP_010293515.1.
- Alpha-D-Ribose 5-phosphate <=> D-Ribulose 5-phosphate in the cytosol. Ribose-5-phosphate isomerase (EC 5.3.1.6), encoded by WP_010293809.1.
- D-Ribulose 5-phosphate <=> D-Xylulose 5-phosphate in the cytosol. Ribulose 5-phosphate 3-epimerase (EC 5.1.3.1), encoded by WP_010292814.1.
- Alpha-D-Ribose 5-phosphate + D-Xylulose 5-phosphate <=> Glyceraldehyde 3-phosphate + Sedoheptulose 7-phosphate in the cytosol. Transketolase (EC 2.2.1.1), encoded by WP_010294741.1 and WP_010294743.1.
- Glyceraldehyde 3-phosphate + Sedoheptulose 7-phosphate <=> D-Erythrose 4-phosphate + D-Fructose 6-phosphate in the cytosol. Transaldolase (EC 2.2.1.2), encoded by WP_010297849.1.
- Sedoheptulose 1,7-bisphosphate <=> Dihydroxyacetone phosphate + D-Erythrose 4-phosphate in the cytosol. Sedoheptulose 1,7-bisphosphate D-glyceraldehyde-3-phosphate-lyase (EC 4.1.2.13), no gene assigned.
- D-Erythrose 4-phosphate + D-Xylulose 5-phosphate <=> D-Fructose 6-phosphate + Glyceraldehyde 3-phosphate in the cytosol. Transketolase (EC 2.2.1.1), encoded by WP_010294741.1 and WP_010294743.1.
- ATP + Sedoheptulose 7-phosphate => ADP + H+ + Sedoheptulose 1,7-bisphosphate in the cytosol. Phosphofructokinase (s7p) (EC 2.7.1.11), encoded by WP_010294645.1 or WP_010296857.1.

Genes: WP_010293515.1, WP_010294645.1, WP_010296857.1, WP_010292814.1, WP_010293809.1, WP_010297849.1, WP_010294741.1, WP_010294743.1